A KEGG organism pathway
Organism: Streptococcus suis YB51 (serotype 3) (Prokaryotes > Bacteria > Bacilli > Streptococcus)
Genes are placed on KEGG's reference pathway by orthology. The organism may not use every step.

Reactions
- 5-Amino-6-(5'-phospho-D-ribitylamino)uracil => 5-Amino-6-(1-D-ribitylamino)uracil. 5-Amino-6-(5'-phospho-D-ribitylamino)uracil + H2O <=> 5-Amino-6-(1-D-ribitylamino)uracil + Orthophosphate (R07280, EC 3.1.3.104). Catalysed by 5-amino-6-(5-phospho-D-ribitylamino)uracil phosphatase: YB51_7985.
- Riboflavin => FMN. ATP + Riboflavin <=> ADP + FMN (R00549, EC 2.7.1.26). Catalysed by riboflavin kinase / FMN adenylyltransferase: YB51_5600.
- FMN => FAD. ATP + FMN <=> Diphosphate + FAD (R00161, EC 2.7.7.2). Catalysed by riboflavin kinase / FMN adenylyltransferase: YB51_5600.
- Dimethylallyl diphosphate => Dimethylallyl phosphate. Dimethylallyl diphosphate + H2O <=> Dimethylallyl phosphate + Orthophosphate (R12896, EC 3.6.1.-). Catalysed by ADP-ribose diphosphatase: YB51_7025.

Compounds on the reference map, across all species
FAD; GTP; FMN; D-Ribulose 5-phosphate; Dimethylallyl diphosphate; Riboflavin; Ribitol; Reduced riboflavin; 5-Amino-6-(5'-phosphoribosylamino)uracil; 2,5-Diamino-6-(5-phospho-D-ribosylamino)pyrimidin-4(3H)-one; FADH2; Prenol; Lumichrome; Reduced FMN; Dimethylbenzimidazole; 6,7-Dimethyl-8-(D-ribityl)lumazine; 5-Amino-6-(5'-phospho-D-ribitylamino)uracil; 5-Amino-6-(1-D-ribitylamino)uracil; 7-Hydroxy-6-methyl-8-ribityllumazine; L-3,4-Dihydroxybutan-2-one 4-phosphate; 2-Amino-5-formylamino-6-(5-phospho-D-ribosylamino)pyrimidin-4(3H)-one; 2,5-Diamino-6-(5-phospho-D-ribitylamino)pyrimidin-4(3H)-one; Dimethylallyl phosphate; Prenylated FMNH2

The pathway described above: Riboflavin metabolism - Streptococcus suis YB51 (serotype 3)
KEGG pathway ssuy00740
Class: Metabolism > Metabolism of cofactors and vitamins

Related pathways
- Pentose phosphate pathway; Pentose and glucuronate interconversions; Purine metabolism; Terpenoid backbone biosynthesis
